One subsystem of GCA_013393365.1 (dienerlab/2026_strain_course), a genome-scale metabolic model of an organism or community that the file does not name: 3 reactions and 2 genes.

1. ATP phosphohydrolase (protein-secreting), EC 7.1.2.2
   H2O + ATP → Phosphate + H+ + ADP  (cytosol)
   Genes: AP022321_1_1493
   KEGG R00086; MetaNetX MNXR96131

2. UTP:ammonia ligase(ADP-forming), EC 6.3.4.2
   NH3 + ATP + UTP → Phosphate + 2 H+ + ADP + CTP  (cytosol)
   Genes: AP022321_1_1567
   KEGG R00571; MetaNetX MNXR96944

3. UTP:L-glutamine amido-ligase (ADP-forming), EC 6.3.4.2
   H2O + ATP + L-Glutamine + UTP → Phosphate + 2 H+ + ADP + L-Glutamate + CTP  (cytosol)
   Genes: AP022321_1_1567
   KEGG R00573; MetaNetX MNXR96945

Subsystem: UTP and CTP dephosphorylation II